One subsystem of S19_minglc_871_04-11-2021 (andreas-wagner-uzh/community-assembly-2022), a genome-scale metabolic model of an organism or community that the file does not name: 4 reactions.
The model file names no subsystems; reactions are grouped by the subsystem or pathway that their identifiers have in BiGG, VMH, KEGG or MetaCyc, so a group may be only a fragment of its pathway.

reaction | equation | compartment | EC | gene rule | PMID
L-Citramalyl-CoA hydro-lyase | L-Citramalyl-CoA <=> H2O + Itaconyl-CoA | cytosol | - | - | -
Succinyl-CoA:citramalate CoA-transferase | Succinyl-CoA + Itaconate <=> Succinate + Itaconyl-CoA | cytosol | - | - | -
(S)-2-Methylmalate hydro-lyase | S-Citramalate <=> H2O + Mesaconate | cytosol | - | - | -
(3S)-citramalate pyruvate-lyase | S-Citramalate => Pyruvate + Acetate | cytosol | - | - | -

Subsystem: C5-Branched dibasic acid metabolism